SRR9219934.asm1 (Gibbons-Lab/2021_microbiome_course_data): Glutathione metabolism
Organism: an organism or community that the file does not name
3 reactions and 4 genes.
The model file names no subsystems; reactions are grouped by the subsystem or pathway that their identifiers have in BiGG, VMH, KEGG or MetaCyc, so a group may be only a fragment of its pathway.

- 2 Reduced glutathione + Hydrogen peroxide → Oxidized glutathione + 2 H2O in the extracellular space. Glutathione peroxidase (EC 1.11.1.9), encoded by k141_169_100.
- 2 Reduced glutathione + Hydrogen peroxide → Oxidized glutathione + 2 H2O in the cytosol. Glutathione peridoxase (EC 1.11.1.9), encoded by k141_169_100 or k141_169_44 or k141_31_183.
- Reduced glutathione + H2O → Cys Gly + L-Glutamate in the cytosol. Glutathione hydralase (periplasmic) (EC 3.4.19.13), encoded by k141_39_107.

Genes: k141_169_100, k141_169_44, k141_31_183, k141_39_107